Glutamate metabolism in Enterococcus sp GMD2E
Subsystem of AGORA2 Enterococcus sp GMD2E, a genome-scale metabolic model of Enterococcus sp GMD2E, version 2.01. It holds 4 reactions and 4 genes.

1. glutamate racemase (GLUR), EC 5.1.1.3
   D-Glutamate <-> L-glutamate  (cytosol)
   Genes: GMD2E_RS16655

2. Glutamine Synthetase (GLNS), EC 6.3.1.2
   ATP + L-glutamate + Ammonium -> ADP + L-glutamine + H+ + phosphate  (cytosol)
   Genes: GMD2E_RS20380

3. glutaminase (GLUN), EC 1.4.1.13, 1.4.7.1, 3.5.1.2, 3.5.1.38, 4.3.3.6, 6.3.4.2, 6.3.5.2, 6.3.5.4, 6.3.5.5
   L-glutamine + H2O -> L-glutamate + Ammonium  (cytosol)
   Genes: GMD2E_RS18730

4. glutamate dehydrogenase (NADP) (GLUDy), EC 1.4.1.4
   L-glutamate + H2O + NADP+ <-> 2-Oxoglutarate + H+ + NADPH + Ammonium  (cytosol)
   Genes: GMD2E_RS22480